Arginine and proline metabolism in Bacteroides ovatus SD CMC 3f
Subsystem of Bacteroides ovatus SD CMC 3f (cgj-tang/MAMBO_MCMC_run), a genome-scale metabolic model of Bacteroides ovatus SD CMC 3f. It holds 22 reactions and 27 genes.
The model file names no subsystems; reactions are grouped by the subsystem or pathway that their identifiers have in BiGG, VMH, KEGG or MetaCyc, so a group may be only a fragment of its pathway.

1. acetylornithine transaminase (ACOTA), EC 2.6.1.11
   N(2)-acetyl-L-ornithine + 2-Oxoglutarate ⇌ 2-acetamido-5-oxopentanoate + L-glutamate(1-)  (cytosol)
   Genes: 702443.3.peg.3062 [g48]

2. N-acetyl-g-glutamyl-phosphate reductase (AGPR), EC 1.2.1.38
   2-acetamido-5-oxopentanoate + Nicotinamide adenine dinucleotide phosphate + hydrogenphosphate ⇌ N-acetyl-L-gamma-glutamyl phosphate(3-) + proton + Nicotinamide adenine dinucleotide phosphate - reduced  (cytosol)
   Genes: 702443.3.peg.3060 [g71]

3. N-acetylglutamate synthase (ACGS), EC 2.3.1.1
   Acetyl-CoA + L-glutamate(1-) → N-acetyl-L-glutamate(2-) + Coenzyme A + proton  (cytosol)
   Genes: 702443.3.peg.3058 [g38]

4. acetylglutamate kinase (ACGK), EC 2.7.2.8
   N-acetyl-L-glutamate(2-) + ATP → N-acetyl-L-gamma-glutamyl phosphate(3-) + ADP  (cytosol)
   Genes: 702443.3.peg.1927 [g37]

5. glutamate 5-kinase (GLU5K), EC 2.7.2.11
   ATP + L-glutamate(1-) → ADP + L-Glutamate 5-phosphate  (cytosol)
   Genes: 702443.3.peg.3098 [g353]

6. Glutamate-5-semialdehyde dehydrogenase, reversible (G5SDr), EC 1.2.1.41
   L-Glutamate 5-phosphate + proton + Nicotinamide adenine dinucleotide phosphate - reduced ⇌ L-Glutamate 5-semialdehyde + Nicotinamide adenine dinucleotide phosphate + hydrogenphosphate  (cytosol)
   Genes: 702443.3.peg.3101 [g316]

7. L-glutamate 5-semialdehyde dehydratase (spontaneous) (G5SADs), EC 2.4.1.38
   L-Glutamate 5-semialdehyde → 1-Pyrroline-5-carboxylate + Water + proton  (cytosol)

8. L-ProlineNADP+ 5-oxidoreductase (P5CRyr), EC 1.5.1.2
   Nicotinamide adenine dinucleotide phosphate + L-proline ⇌ 1-Pyrroline-5-carboxylate + 2 proton + Nicotinamide adenine dinucleotide phosphate - reduced  (cytosol)
   Genes: 702443.3.peg.3063 [g573] or 702443.3.peg.4864 [g574]

9. argininosuccinate lyase (ARGSL), EC 4.3.2.1
   N(omega)-(L-Arginino)succinate ⇌ L-argininium(1+) + Fumarate  (cytosol)
   Genes: 702443.3.peg.3084 [g128] or 702443.3.peg.997 [g63]

10. arginine decarboxylase (ARGDC), EC 4.1.1.19
   L-argininium(1+) + proton → agmatinium(2+) + carbon dioxide  (cytosol)
   Genes: 0000000.0.peg.1926 [g124]

11. Agmantine deiminase (AGMD), EC 3.5.3.12
   agmatinium(2+) + Water → N-Carbamoylputrescine + Ammonium  (cytosol)
   Genes: 0000000.0.peg.1307 [g70]

12. N-Carbamoylputrescine amidase (NCPTRCA), EC 3.5.1.53
   Water + 2 proton + N-Carbamoylputrescine → carbon dioxide + Ammonium + Putrescine  (cytosol)
   Genes: 0000000.0.peg.1306 [g543]

13. carbamoyl-phosphate synthase (glutamine-hydrolysing) (CBPS), EC 6.3.5.5
   2 ATP + L-glutamine + Water + Bicarbonate → 2 ADP + Carbamoyl phosphate + L-glutamate(1-) + 2 proton + hydrogenphosphate  (cytosol)
   Genes: (702443.3.peg.1759 [g180] and 702443.3.peg.1760 [g181]) or 702443.3.peg.991 [g182]

14. N-acetylornithine carbamoyltransferase (ACOCT), EC 2.1.3.9
   N(2)-acetyl-L-ornithine + Carbamoyl phosphate → N-Acetyl-L-citrulline + hydrogenphosphate  (cytosol)
   Genes: 702443.3.peg.3102 [g44]

15. N-succinyl-L-ornithine transcarbamylase (SUCORNTC), EC 2.1.3.11
   Carbamoyl phosphate + N2-Succinyl-L-ornithine → hydrogenphosphate + N-succinyl-L-citrulline  (cytosol)

16. N-succinyl-L-citrulline desuccinylase (spontaneous) (SUCCITRDSs)
   Water + N-succinyl-L-citrulline → L-citrulline + proton + Succinate  (cytosol)

17. putative succinylornthine synthesis (hypothetical reaction) (HYPSUCORNS)
   Ornithine + Succinate → Water + N2-Succinyl-L-ornithine  (cytosol)

18. L-erythro-4-Hydroxyglutamate:2-oxoglutarate aminotransferase (EHGLAT), EC 2.6.1.1
   2-Oxoglutarate + erythro-4-hydroxy-L-glutamate(1-) → 4-hydroxy-2-oxoglutarate(2-) + L-glutamate(1-)  (cytosol)
   Genes: 0000000.0.peg.1473 [g270] or 0000000.0.peg.1502 [g271] or 0000000.0.peg.192 [g272] or 0000000.0.peg.3097 [g273] or 0000000.0.peg.3951 [g274] or 0000000.0.peg.4450 [g275]

19. methylthioadenosine nucleosidase (MTAN), EC 3.2.2.16
   5-Methylthioadenosine + Water → 5-Methylthio-D-ribose + Adenine  (cytosol)
   Genes: 0000000.0.peg.671 [g73]

20. L-ProlineNAD+ 5-oxidoreductase (PRO1x), EC 1.5.1.2
   Nicotinamide adenine dinucleotide + L-proline → 1-Pyrroline-5-carboxylate + 2 proton + Nicotinamide adenine dinucleotide - reduced  (cytosol)
   Genes: 0000000.0.peg.3063 [g647] or 0000000.0.peg.4864 [g648]

21. Spermidine acetyltransferase (SPMDAT1), EC 2.3.1.57
   Acetyl-CoA + Spermidine → N(1)-acetylspermidinium(2+) + Coenzyme A + proton  (cytosol)
   Genes: 0000000.0.peg.4448 [g699]

22. Spermidine acetyltransferase (N8) (SPMDAT2), EC 2.3.1.57
   Acetyl-CoA + Spermidine → Coenzyme A + proton + N(8)-acetylspermidinium(2+)  (cytosol)
   Genes: 0000000.0.peg.4448 [g699]

Genes: 702443.3.peg.1927, 702443.3.peg.3058, 702443.3.peg.3102, 702443.3.peg.3062, 0000000.0.peg.1307, 702443.3.peg.3060, 0000000.0.peg.1926, 702443.3.peg.3084, 702443.3.peg.997, 702443.3.peg.1759, 702443.3.peg.1760, 702443.3.peg.991, 0000000.0.peg.1473, 0000000.0.peg.1502, 0000000.0.peg.192, 0000000.0.peg.3097, 0000000.0.peg.3951, 0000000.0.peg.4450, 702443.3.peg.3101, 702443.3.peg.3098, 0000000.0.peg.671, 0000000.0.peg.1306, 702443.3.peg.3063, 702443.3.peg.4864, 0000000.0.peg.3063, 0000000.0.peg.4864, 0000000.0.peg.4448